Model Exported from COBRA Toolbox (emilpaulitz/PCM): MetaCyc:L-serine biosynthesis I
Organism: an organism or community that the file does not name
3 reactions and 6 genes.

- H2O, water + O-Phosphoserine => Orthophosphate + Serine in the chloroplast. O-phospho-L-serine phosphohydrolase (EC 3.1.3.3), encoded by ATSah_0_1G27210. Rhea 21208, 21209; KEGG R00582; MetaNetX MNXR162386.
- NAD+ + 3-Phosphoglycerate <=> NADH + H+, proton + 3-Phosphohydroxypyruvate in the chloroplast. 3-Phospho-D-glycerate:NAD+ 2-oxidoreductase (EC 1.1.1.95), encoded by ATSah_0_1G26390 or ATSah_0_3G28640 or ATSah_0_4G42510. Rhea 12641, 12642; KEGG R01513; MetaNetX MNXR102527.
- alpha-Ketoglutarate, 2-Oxoglutarate + O-Phosphoserine <=> Glutamate + 3-Phosphohydroxypyruvate in the chloroplast. 3-Phosphoserine:2-oxoglutarate aminotransferase (EC 2.6.1.52), encoded by ATSah_0_2G19770 or ATSah_0_4G43890. Rhea 14329, 14330; KEGG R04173; MetaNetX MNXR162393.

Genes: ATSah_0_1G27210, ATSah_0_1G26390, ATSah_0_3G28640, ATSah_0_4G42510, ATSah_0_2G19770, ATSah_0_4G43890